Alanine, aspartate and glutamate metabolism in Ehrlichia chaffeensis str. Jax
Subsystem of 1249652.3 (emmamglass/PATHGENN), a genome-scale metabolic model of Ehrlichia chaffeensis str. Jax. It holds 12 reactions and 13 genes.
The model file names no subsystems; reactions are grouped by the subsystem or pathway that their identifiers have in BiGG, VMH, KEGG or MetaCyc, so a group may be only a fragment of its pathway.
The model names genes by KEGG entries, such as hgn:E6W36_08880. These are probably homologs, not this organism's own genes.

1. 2-Oxosuccinamate amidohydrolase (rxn24177_c), EC 3.5.1.-, 3.5.1.3
   2-Oxosuccinamate + H2O <=> Oxaloacetate + NH3  (cytosol)
   Genes: hgn:E6W36_08880

2. 2-oxoglutarate-glutamate aminotransferase (rxn30355_c), EC 2.6.1.1
   2-Oxoglutarate + L-Aspartate <=> L-Glutamate + Oxaloacetate  (cytosol)
   Genes: ech:ECH_0732

3. Glutamate-Ammonia Ligase (rxn19836_c), EC 6.3.1.2
   ATP + NH3 + L-Glutamate => ADP + Phosphate + L-Glutamine + H+  (cytosol)
   Genes: echj:ECHJAX_0178 or ech:ECH_0089

4. GLUN (rxn30680_c), EC 3.5.1.2, 3.5.1.38, 6.3.5.4
   H2O + L-Glutamine => NH3 + L-Glutamate  (cytosol)
   Genes: ech:ECH_0378 or haxi:HAALTHF_04080n or echa:ECHHL_0438

5. (S)-1-Pyrroline-5-Carboxylate:Nadp+ Oxidoreductase (rxn33563_c), EC 1.5.1.12
   2 H2O + NADP + 1-Pyrroline-5-carboxylate <=> NADPH + L-Glutamate + H+  (cytosol)
   Genes: ech:ECH_0667

6. 1-Pyrroline-5-Carboxylate Dehydrogenase (rxn32901_c), EC 1.5.1.12
   2 H2O + NAD + 1-Pyrroline-5-carboxylate <=> NADH + L-Glutamate + H+  (cytosol)
   Genes: ech:ECH_0667

7. GOGAT (rxn27889_c), EC 1.4.1.13
   NADP + 2 L-Glutamate <=> NADPH + 2-Oxoglutarate + L-Glutamine + H+  (cytosol)
   Genes: cex:CSE_04160 or dori:FH5T_11755

8. 2-Oxoglutaramate amidohydrolase (rxn31885_c), EC 3.5.1.-, 3.5.1.111, 3.5.1.3
   2-Oxoglutaramate + H2O <=> NH3 + 2-Oxoglutarate  (cytosol)
   Genes: hgn:E6W36_08880

9. Glutamate Dehydrogenase 2 (rxn27887_c), EC 1.4.1.3, 1.4.1.4
   H2O + NADP + L-Glutamate <=> NADPH + NH3 + 2-Oxoglutarate + H+  (cytosol)
   Genes: cex:CSE_04160 or dori:FH5T_11755

10. L-Glutamate:NAD+ oxidoreductase (deaminating) (rxn19827_c), EC 1.4.1.2, 1.4.1.3, 1.4.1.4
   H2O + NAD + L-Glutamate <=> NADH + NH3 + 2-Oxoglutarate + H+  (cytosol)
   Genes: ech:ECH_0771

11. ARGSS (rxn27717_c), EC 6.3.4.5
   ATP + L-Aspartate + Citrulline => PPi + AMP + 2 H+ + L-Argininosuccinate  (cytosol)
   Genes: ech:ECH_0680

12. 2-(Nomega-L-arginino)succinate arginine-lyase (fumarate-forming) (rxn27716_c), EC 4.3.2.1
   L-Argininosuccinate <=> L-Arginine + Fumarate  (cytosol)
   Genes: ech:ECH_0937

Genes: ech:ECH_0378, haxi:HAALTHF_04080n, echa:ECHHL_0438, echj:ECHJAX_0178, ech:ECH_0089, hgn:E6W36_08880, ech:ECH_0937, ech:ECH_0667, cex:CSE_04160, dori:FH5T_11755, ech:ECH_0771, ech:ECH_0732, ech:ECH_0680